bin16.mdl (vicru93/Community-scale-metabolic-modelling-in-AD): Inorganic Ion Transport and Metabolism
Organism: an organism or community that the file does not name
10 reactions and 14 genes.
The model file names no subsystems; reactions are grouped by the subsystem or pathway that their identifiers have in BiGG, VMH, KEGG or MetaCyc, so a group may be only a fragment of its pathway.

1. potassium irreversible transport via proton symporter, EC 2.A.37.-.-
   H+ [extracellular space] + K+ [extracellular space] <=> H+ [cytosol] + K+ [cytosol]
   Genes: (bin16_IDBA_re-assembly_contigs.fa_assembly.RAST.CDS.1580_mRNA and bin16_IDBA_re-assembly_contigs.fa_assembly.RAST.CDS.1580) or (bin16_IDBA_re-assembly_contigs.fa_assembly.RAST.CDS.1848_mRNA and bin16_IDBA_re-assembly_contigs.fa_assembly.RAST.CDS.1848)

2. Copper-transporting ATPase, EC 3.6.3.4, 3.6.3.-
   H2O [cytosol] + ATP [cytosol] + Cu2+ [cytosol] => ADP [cytosol] + Phosphate [cytosol] + Cu2+ [extracellular space] + H+ [cytosol]
   Genes: bin16_IDBA_re-assembly_contigs.fa_assembly.RAST.CDS.2146 and bin16_IDBA_re-assembly_contigs.fa_assembly.RAST.CDS.1807 and bin16_IDBA_re-assembly_contigs.fa_assembly.RAST.CDS.186 and bin16_IDBA_re-assembly_contigs.fa_assembly.RAST.CDS.1807_mRNA

3. cobalt (Co+2) transport via diffusion (extracellular to periplasm)
   Co2+ [cytosol] <=> Co2+ [extracellular space]
   Genes: bin16_IDBA_re-assembly_contigs.fa_assembly.RAST.CDS.1673 and bin16_IDBA_re-assembly_contigs.fa_assembly.RAST.CDS.1673_mRNA

4. Mercury (Hg+2) ABC transporter (periplasm)
   H2O [cytosol] + ATP [cytosol] + Hg2+ [cytosol] => ADP [cytosol] + Phosphate [cytosol] + H+ [cytosol] + Hg2+ [extracellular space]
   Genes: bin16_IDBA_re-assembly_contigs.fa_assembly.RAST.CDS.2146 and bin16_IDBA_re-assembly_contigs.fa_assembly.RAST.CDS.186

5. Zn2+-exporting ATPase, EC 3.6.3.5
   H2O [cytosol] + ATP [cytosol] + Zn2+ [cytosol] <=> ADP [cytosol] + Phosphate [cytosol] + Zn2+ [extracellular space] + H+ [cytosol]
   Genes: bin16_IDBA_re-assembly_contigs.fa_assembly.RAST.CDS.2448_mRNA and bin16_IDBA_re-assembly_contigs.fa_assembly.RAST.CDS.2401 and bin16_IDBA_re-assembly_contigs.fa_assembly.RAST.CDS.2448 and bin16_IDBA_re-assembly_contigs.fa_assembly.RAST.CDS.2401_mRNA

6. ATP phosphohydrolase (ferric-ion-transporting), EC 3.6.3.30
   H2O [cytosol] + ATP [cytosol] + fe3 [extracellular space] => ADP [cytosol] + Phosphate [cytosol] + H+ [cytosol] + fe3 [cytosol]

7. O2 transport via diffusion
   O2 [extracellular space] => O2 [cytosol]

8. enterobactin Fe(III) binding (spontaneous)
   Enterobactin + fe3 <=> Fe-enterochlin  (extracellular space)

9. sulfate-transporting ATPase, EC 3.6.3.25
   H2O [cytosol] + ATP [cytosol] + Sulfate [extracellular space] => ADP [cytosol] + Phosphate [cytosol] + Sulfate [cytosol] + H+ [cytosol]

10. Chloride/proton antiport
   H+ [cytosol] + 2 Cl- [extracellular space] => H+ [extracellular space] + 2 Cl- [cytosol]

Genes: bin16_IDBA_re-assembly_contigs.fa_assembly.RAST.CDS.1580_mRNA, bin16_IDBA_re-assembly_contigs.fa_assembly.RAST.CDS.1580, bin16_IDBA_re-assembly_contigs.fa_assembly.RAST.CDS.1848_mRNA, bin16_IDBA_re-assembly_contigs.fa_assembly.RAST.CDS.1848, bin16_IDBA_re-assembly_contigs.fa_assembly.RAST.CDS.2146, bin16_IDBA_re-assembly_contigs.fa_assembly.RAST.CDS.1807, bin16_IDBA_re-assembly_contigs.fa_assembly.RAST.CDS.186, bin16_IDBA_re-assembly_contigs.fa_assembly.RAST.CDS.1807_mRNA, bin16_IDBA_re-assembly_contigs.fa_assembly.RAST.CDS.1673, bin16_IDBA_re-assembly_contigs.fa_assembly.RAST.CDS.1673_mRNA, bin16_IDBA_re-assembly_contigs.fa_assembly.RAST.CDS.2448_mRNA, bin16_IDBA_re-assembly_contigs.fa_assembly.RAST.CDS.2401, bin16_IDBA_re-assembly_contigs.fa_assembly.RAST.CDS.2448, bin16_IDBA_re-assembly_contigs.fa_assembly.RAST.CDS.2401_mRNA